Oxidative phosphorylation - Allobosea sp. 685
KEGG pathway bose00190
Organism: Allobosea sp. 685 (Prokaryotes > Bacteria > Alphaproteobacteria > Allobosea)
Derived from the reference map by orthology, which does not show that the pathway is active here.
Only part of this genome's gene assignments is listed here.
Class: Metabolism > Energy metabolism

Reactions
  Succinate + Quinone => Fumarate + Hydroquinone. Quinone + Succinate <=> Hydroquinone + Fumarate (R02164, EC 1.3.5.1). Catalysed by succinate dehydrogenase flavoprotein subunit: sdhA (RMR04_31470); succinate dehydrogenase cytochrome b subunit: sdhC (RMR04_31460); succinate dehydrogenase membrane anchor subunit: sdhD (RMR04_31465).
  Ubiquinone + NADH + H+ => Ubiquinol + NAD+. Ubiquinone + NADH + H+ + 4 H+ <=> Ubiquinol + NAD+ + 4 H+ (R11945, EC 7.1.1.2). Catalysed by NADH-quinone oxidoreductase subunit E: nuoE (RMR04_13455); NADH-quinone oxidoreductase subunit F: nuoF (RMR04_13460); NADH-quinone oxidoreductase subunit G: nuoG (RMR04_13470); NADH-quinone oxidoreductase subunit H: nuoH (RMR04_13475); NADH-quinone oxidoreductase subunit I: nuoI (RMR04_13480); NADH-quinone oxidoreductase subunit K: nuoK (RMR04_13490); NADH-quinone oxidoreductase subunit L: nuoL (RMR04_13495); NADH-quinone oxidoreductase subunit N: nuoN (RMR04_13505).

Other genes on the map
  petA (RMR04_07255): ubiquinol-cytochrome c reductase iron-sulfur subunit [K00411; EC 7.1.1.8]
  cydB (RMR04_23140): cytochrome bd ubiquinol oxidase subunit II [K00426; EC 7.1.1.7]
  ppa (RMR04_31435): inorganic pyrophosphatase [K01507; EC 3.6.1.1]
  atpA (RMR04_05325): F-type H+/Na+-transporting ATPase subunit alpha [K02111; EC 7.1.2.2, 7.2.2.1]
  atpD (RMR04_05335): F-type H+/Na+-transporting ATPase subunit beta [K02112; EC 7.1.2.2, 7.2.2.1]
  ctaD (RMR04_23335): cytochrome c oxidase subunit I [K02274; EC 7.1.1.9]
  coxB (RMR04_23330): cytochrome c oxidase subunit II [K02275; EC 7.1.1.9]
  cyoA (RMR04_25200): cytochrome o ubiquinol oxidase subunit II [K02297; EC 7.1.1.3]
  cyoB (RMR04_25195): cytochrome o ubiquinol oxidase subunit I [K02298; EC 7.1.1.3]
  cyoC (RMR04_25190): cytochrome o ubiquinol oxidase subunit III [K02299]
  cyoD (RMR04_25185): cytochrome o ubiquinol oxidase subunit IV [K02300]
  RMR04_23850: c-type cytochrome [K08738]
  RMR04_25725: c-type cytochrome [K08738]
  RMR04_31260: cytochrome c family protein [K08738]
  ppk2 (RMR04_15525): polyphosphate kinase [K22468; EC 2.7.4.34]
  ppk2 (RMR04_26935): polyphosphate kinase [K22468; EC 2.7.4.34]

Modules complete in this genome
  NADH:quinone oxidoreductase, prokaryotes (M00144)
  Succinate dehydrogenase, prokaryotes (M00149)
  Cytochrome bc1 complex respiratory unit (M00151)
  Cytochrome c oxidase, prokaryotes (M00155)
  Cytochrome o ubiquinol oxidase (M00417)
  F-type ATPase, prokaryotes and chloroplasts (M00157)
